One subsystem of 1496.6009.PATRIC.KEGGprot.bhi (csbl/cdifficile_diet_interactions), a genome-scale metabolic model of an organism or community that the file does not name: 8 reactions and 26 genes.
The model file names no subsystems; reactions are grouped by the subsystem or pathway that their identifiers have in BiGG, VMH, KEGG or MetaCyc, so a group may be only a fragment of its pathway.
The model names genes by KEGG entries, such as cdf:CD630_23560. These are probably homologs, not this organism's own genes.

1. Hydrogen selenide:NADP+ oxidoreductase, EC 1.8.1.-, 1.8.1.9
   Selenite + 3 NADPH + 4 H+ <-> Selenide + 3 H2O + 3 NADP  (cytosol)
   Genes: cdf:CD630_23560 or chy:CHY_0560 or pdc:CDIF630_01876 or mkr:MKOR_10210 or cdf:CD630_21170 or mcht:MCHIJ_41150

2. Selenide,Water Dikinase, EC 2.7.9.3
   H2O + ATP + Selenide <-> Phosphate + AMP + H+ + Selenophosphate  (cytosol)
   Genes: cdf:CD630_24960

3. Selenocysteine synthase, EC 2.9.1.1
   Selenophosphate + L-Seryl-tRNA(Sec) <-> L-Selenocysteinyl-tRNA(Sec) + Phosphate + 2 H+  (cytosol)
   Genes: pdc:CDIF630_02742 or yfr:AW19_2793

4. methaneselenol:NADP+ oxidoreductase, EC 1.8.1.9
   Methylselenic acid + 2 NADPH + 3 H+ <-> Methaneselenol + 2 H2O + 2 NADP  (cytosol)
   Genes: cdf:CD630_23560 or chy:CHY_0560 or pdc:CDIF630_01876 or mkr:MKOR_10210 or cdf:CD630_21170 or mcht:MCHIJ_41150

5. Selenomethionine methanethiol-lyase (deaminating), EC 4.4.1.1, 4.4.1.11
   Selenomethionine + H2O <-> Methaneselenol + NH3 + 2-Oxobutyrate  (cytosol)
   Genes: cbi:CLJ_B0032 or cdf:CD630_35770

6. ATP:selenate adenylyltransferase, EC 2.7.7.4
   Selenate + ATP <-> PPi + Adenylylselenate  (cytosol)
   Genes: azz:DEW08_13305 or age:AA314_06455 or cace:CACET_c13400 or dvn:HQ394_03370 or siw:GH266_22410 or ebi:EbC_35320

7. Selenocystathionine L-homocysteine-lyase (deaminating), EC 4.4.1.8
   Selenocystathionine + H2O <-> Selenohomocysteine + NH3 + Pyruvate  (cytosol)
   Genes: cdf:CD630_26960 or cdc:CD196_2817 or cdc:CD196_1806 or cdf:CD630_34410 or cdf:CD630_27330 or fpe:Ferpe_0257 or cdc:CD196_2330

8. 5-methyltetrahydropteroyltri-L-glutamate:L-selenohomocysteine Se-methyltransferase, EC 2.1.1.13, 2.1.1.14
   5-Methyltetrahydropteroyltri-L-glutamate + Selenohomocysteine <-> Tetrahydropteroyltri-L-glutamate + Selenomethionine  (cytosol)
   Genes: cdf:CD630_35960 or eel:EUBELI_01383

Subsystem: Selenocompound metabolism